Organism: Rattus norvegicus
Category: Metabolic
Propagated by homology from PW019674

Description
A triglyceride (TG, triacylglycerol, TAG, or triacylglyceride) is an ester derived from glycerol and three fatty acids. Triglycerides are the main constituents of body fat in humans and other animals, as well as vegetable fat. They are also present in the blood to enable the bidirectional transference of adipose fat and blood glucose from the liver, and are a major component of human skin oils. (Wikipedia) De novo biosynthesis of triglycerides is also known as the phosphatidic acid pathway, and it is mainly associated with the liver and adipose tissue. All membrane-localized enzymes are coloured dark green in the image. First, dihydroxyacetone phosphate (or glycerone phosphate) from glycolysis is used by the cytosolic enzyme glycerol-3-phosphate dehydrogenase [NAD(+)] to synthesize sn-glycerol 3-phosphate. Second, the mitochondrial outer membrane enzyme glycerol-3-phosphate acyltransferase esterifies an acyl-group to the sn-1 position of sn-glycerol 3-phosphate to form 1-acyl-sn-glycerol 3-phosphate (lysophosphatidic acid or LPA). The next three steps are localized to the endoplasmic reticulum membrane. The enzyme 1-acyl-sn-glycerol-3-phosphate acyltransferase converts LPA into phosphatidic acid (1,2-diacyl-sn-glycerol 3-phosphate) by esterifying an acyl-group to the sn-2 position of the glycerol backbone. Next, magnesium-dependent phosphatidate phosphatase catalyzes the conversion of phosphatidic acid into diacylglycerol. Last, the enzyme diacylglycerol O-acyltransferase synthesizes triacylglycerol from diacylglycerol and a fatty acyl-CoA.

Proteins
Glycerol-3-phosphate dehydrogenase [NAD(+)], cytoplasmic (Gpd1, Q5I0F4)

Metabolites
Coenzyme A; DG(18:0/20:5(5Z,8Z,11Z,14Z,17Z)/0:0); Dihydroxyacetone phosphate; Eicosapentaenoyl-CoA; Glycerol 3-phosphate; Gondoyl-CoA; Hydrogen Ion; LysoPA(18:0/0:0); NAD; NADH; PA(18:0/20:5(5Z,8Z,11Z,14Z,17Z)); Phosphate; Stearoyl-CoA; TG(18:0/20:5(5Z,8Z,11Z,14Z,17Z)/20:1(11Z)); Water

Reactions among these elements
1. Dihydroxyacetone phosphate + NADH => Glycerol 3-phosphate + NAD; enzyme: Glycerol-3-phosphate dehydrogenase [NAD(+)], cytoplasmic
2. Stearoyl-CoA + Glycerol 3-phosphate => Coenzyme A + LysoPA(18:0/0:0); enzyme: Glycerol-3-phosphate acyltransferase (Gpat2), glycerol-3-phosphate acyltransferase
3. LysoPA(18:0/0:0) + Eicosapentaenoyl-CoA => Coenzyme A + PA(18:0/20:5(5Z,8Z,11Z,14Z,17Z)); enzyme: 1-Acyl-sn-glycerol-3-phosphate acyltransferase
4. PA(18:0/20:5(5Z,8Z,11Z,14Z,17Z)) + Water => DG(18:0/20:5(5Z,8Z,11Z,14Z,17Z)/0:0) + Phosphate; enzyme: Phosphatidate phosphatase
5. DG(18:0/20:5(5Z,8Z,11Z,14Z,17Z)/0:0) + Gondoyl-CoA => TG(18:0/20:5(5Z,8Z,11Z,14Z,17Z)/20:1(11Z)) + Coenzyme A; enzyme: Diacylglycerol O-acyltransferase

Pathway: De Novo Triacylglycerol Biosynthesis TG(18:0/20:5(5Z,8Z,11Z,14Z,17Z)/20:1(11Z)) (PW170460)